Glycerolipid metabolism in Lactiplantibacillus plantarum
Subsystem of Lactobacillus plantarum strain Nizo1840 (Tjmoutinho/Lactobacillus), a genome-scale metabolic model of Lactiplantibacillus plantarum. It holds 3 reactions and 8 genes.
The model file names no subsystems; reactions are grouped by the subsystem or pathway that their identifiers have in BiGG, VMH, KEGG or MetaCyc, so a group may be only a fragment of its pathway.

- ATP + Glycerol <-> ADP + H+ + Glycerol-3-phosphate in the cytosol. ATP:glycerol 3-phosphotransferase (EC 2.7.1.30), encoded by 1590_._230_._peg_._1564 or 1590_._230_._peg_._1670.
- NAD + Glycerol <-> NADH + H+ + D-Glyceraldehyde in the cytosol. Glycerol:NAD+ oxidoreductase (EC 1.1.1.-, 1.1.1.1, 1.1.1.21), encoded by 1590_._230_._peg_._1116 or 1590_._230_._peg_._1224 or 1590_._230_._peg_._2291 or 1590_._230_._peg_._2563 or 1590_._230_._peg_._3159.
- NAD + 1,3-Propanediol <-> NADH + H+ + 3-Hydroxypropanal in the cytosol. propane-1,3-diol:NAD+ 1-oxidoreductase (EC 1.1.1.202), encoded by 1590_._230_._peg_._2293 or 1590_._230_._peg_._2293.

Genes: 1590_._230_._peg_._1564, 1590_._230_._peg_._1670, 1590_._230_._peg_._1116, 1590_._230_._peg_._1224, 1590_._230_._peg_._2291, 1590_._230_._peg_._2563, 1590_._230_._peg_._3159, 1590_._230_._peg_._2293